One subsystem of output_orthofinder_from_LF82 (PaulineGHG/aucomana), a genome-scale metabolic model of an organism or community that the file does not name: 5 reactions and 7 genes.

1. Aspartate-semialdehyde dehydrogenase
   NADP+ + L-aspartate 4-semialdehyde + phosphate <-> L-aspartyl-4-phosphate + NADPH + H+  (cytosol)
   Genes: SF3456

2. bifunctional aspartokinase/homoserine dehydrogenase II
   L-aspartate + ATP -> L-aspartyl-4-phosphate + ADP  (cytosol)
   Genes: (SF4018) or (SF0002) or (SF4181)

3. Diaminopimelate decarboxylase
   meso-diaminopimelate + H+ -> L-lysine + CO2  (cytosol)
   Genes: SF2848

4. Dihydrodipicolinate synthase
   pyruvate + L-aspartate 4-semialdehyde -> (2S,4S)-4-hydroxy-2,3,4,5-tetrahydrodipicolinate + H2O + H+  (cytosol)
   Genes: SF2521

5. Dihydrodipicolinate reductase
   (2S,4S)-4-hydroxy-2,3,4,5-tetrahydrodipicolinate + NAD(P)H + H+ -> (S)-2,3,4,5-tetrahydrodipicolinate + NAD(P)+ + H2O  (cytosol)
   Genes: SF0028

Subsystem: L-lysine biosynthesis III